One subsystem of AGORA2 Escherichia coli 07798, a genome-scale metabolic model of Escherichia coli 07798, version 2.01: 31 reactions and 31 genes.

- phosphate + Sucrose <-> D-Fructose + D-Glucose 1-phosphate in the cytosol. Glucosyltransferase IV, reversible (EC 2.4.1.-), encoded by WP_001490024.1. MetaNetX MNXR79288.
- D-Arabinose 5-phosphate + H2O + Phosphoenolpyruvate <-> 3-Deoxy-D-manno-octulosonate 8-phosphate + phosphate in the cytosol. 3-deoxy-D-manno-octulosonic-acid 8-phosphate synthease, reversible (EC 2.5.1.55), encoded by BE42_RS15540. MetaNetX MNXR3176.
- H2O + 3-Deoxy-D-manno-octulosonate 8-phosphate -> 3-Deoxy-D-manno-2-octulosonate + phosphate in the cytosol. 3-deoxy-manno-octulosonate-8-phosphatase (EC 3.1.3.45), encoded by BE42_RS05785. MetaNetX MNXR3175.
- CTP + 3-Deoxy-D-manno-2-octulosonate -> CMP-3-deoxy-D-manno-octulosonate + Diphosphate in the cytosol. 3-deoxy-manno-octulosonate cytidylyltransferase (EC 2.7.7.38), encoded by (WP_000011611.1 or BE42_RS17445) or (WP_000922440.1 or BE42_RS21460). MetaNetX MNXR69298.
- CMP-3-deoxy-D-manno-octulosonate + KDO-lipid IV(A) <-> CMP + H+ + KDO(2)-lipid IV(A) in the cytosol. 3-deoxy-D-manno-octulosonic acid transferase (EC 2.4.99.13), no gene assigned. MetaNetX MNXR3620.
- Dodecanoyl-ACP (n-C12:0ACP) + KDO(2)-lipid IV(A) -> acyl carrier protein + KDO(2)-lipid IV(A) with laurate in the cytosol. Endotoxin Synthesis (lauroyl transferase) (EC 2.3.1.-), encoded by BE42_RS09565 or BE42_RS16630 or WP_001295958.1 or BE42_RS12080. MetaNetX MNXR37169.
- KDO(2)-lipid IV(A) with laurate + Myristoyl-ACP (n-C14:0ACP) -> acyl carrier protein + KDO(2)-lipid (A) in the cytosol. Endotoxin Synthesis (myristoyl transferase) (EC 2.3.1.-), no gene assigned. MetaNetX MNXR26675.
- ADP-L-glycero-D-manno-heptose + KDO(2)-lipid (A) -> ADP + H+ + heptosyl-kdo2-lipidA in the cytosol. heptosyltransferase I (LPS core synthesis) (EC 2.4.1.-), encoded by BE42_RS03890. MetaNetX MNXR2941.
- ADP-L-glycero-D-manno-heptose + heptosyl-kdo2-lipidA -> ADP + H+ + heptosyl-heptosyl-kdo2-lipidA in the cytosol. heptosyltransferase II (LPS core synthesis) (EC 2.4.1.-), encoded by BE42_RS03895. MetaNetX MNXR2942.
- ATP + heptosyl-heptosyl-kdo2-lipidA -> ADP + H+ + phospho-heptosyl-heptosyl-kdo2-lipidA in the cytosol. LPS heptose kinase I (LPS core synthesis) (EC 2.7.1.166), encoded by BE42_RS03865. MetaNetX MNXR69227.
- ADP-L-glycero-D-manno-heptose + phospho-heptosyl-heptosyl-kdo2-lipidA -> ADP + H+ + heptosyl-phospho-heptosyl-heptosyl-kdo2-lipidA in the cytosol. heptosyltransferase III (LPS core synthesis) (EC 2.4.1.-), encoded by BE42_RS03855. MetaNetX MNXR83108.
- ATP + heptosyl-phospho-heptosyl-heptosyl-kdo2-lipidA -> ADP + H+ + phospho-heptosyl-phospho-heptosyl-heptosyl-kdo2-lipidA in the cytosol. LPS heptose kinase II (LPS core synthesis) (EC 2.7.1.167), encoded by BE42_RS0125400. MetaNetX MNXR69228.
- CMP-3-deoxy-D-manno-octulosonate + phospho-heptosyl-phospho-heptosyl-heptosyl-kdo2-lipidA -> CMP + H+ + kdo-phospho-heptosyl-phospho-heptosyl-heptosyl-kdo2-lipidA in the cytosol. 3-deoxy-D-manno-octulosonic acid transferase III (LPS core biosynthesis) (EC 2.4.99.12), no gene assigned. MetaNetX MNXR69478.
- dTDP-L-rhamnose + kdo-phospho-heptosyl-phospho-heptosyl-heptosyl-kdo2-lipidA -> dTDP + H+ + inner core oligosaccharide lipid A (E coli) in the cytosol. rhamnosyltransferase I (LPS core biosynthesis) (EC 2.4.1.-), no gene assigned. MetaNetX MNXR94267.
- inner core oligosaccharide lipid A (E coli) + UDPglucose -> glucosyl-inner core oligosaccharide lipid A + H+ + UDP in the cytosol. glucosyltransferase I (LPS core synthesis) (EC 2.4.1.-), encoded by BE42_RS03860. MetaNetX MNXR94192.
- glucosyl-inner core oligosaccharide lipid A + UDPglucose -> galactosyl-glucosyl-inner core oligosaccharide lipid A + H+ + UDP in the cytosol. galactosyltransferase I (LPS core synthesis) (EC 2.4.1.-), no gene assigned. MetaNetX MNXR69104.
- galactosyl-glucosyl-inner core oligosaccharide lipid A + UDPglucose -> glucosyl-galactosyl-glucosyl-inner core oligosaccharide lipid A + H+ + UDP in the cytosol. glucosyltransferase II (LPS core synthesis) (EC 2.4.1.-), encoded by BE42_RS03870. MetaNetX MNXR69158.
- glucosyl-galactosyl-glucosyl-inner core oligosaccharide lipid A + UDPglucose -> glucosyl-glucosyl-galactosyl-glucosyl-inner core oligosaccharide lipid A + H+ + UDP in the cytosol. glucosyltransferase III (LPS core synthesis) (EC 2.4.1.-), no gene assigned. MetaNetX MNXR69159.
- ADP-L-glycero-D-manno-heptose + glucosyl-glucosyl-galactosyl-glucosyl-inner core oligosaccharide lipid A -> ADP + core oligosaccharide lipid A + H+ in the cytosol. heptosyltransferase IV (LPS core synthesis) (EC 2.4.1.56), encoded by BE42_RS03880. MetaNetX MNXR83109.
- CMP-3-deoxy-D-manno-octulosonate + 2,3,23-Tetrakis(beta-hydroxymyristoyl)-D-glucosaminyl-1,6-beta-D-glucosamine 1,4-bisphosphate -> CMP + H+ + KDO-lipid IV(A) in the cytosol. 3-deoxy-D-manno-octulosonic acid transferase (EC 2.4.99.12), no gene assigned. MetaNetX MNXR3619.
- Sedoheptulose 7-phosphate <-> D-Glycero-D-manno-heptose 7-phosphate in the cytosol. sedoheptulose 7-phosphate isomerase (reversible) (EC 5.3.1.-), no gene assigned. MetaNetX MNXR19002.
- ATP + D-Glycero-D-manno-heptose 7-phosphate -> ADP + D-Glycero-D-manno-heptose 1,7-bisphosphate + H+ in the cytosol. D-glycero-D-manno-heptose 7-phosphate kinase (EC 2.7.1.167, 2.7.7.70), no gene assigned. MetaNetX MNXR58824.
- D-Glycero-D-manno-heptose 1,7-bisphosphate + H2O -> D-Glycero-D-manno-heptose 1-phosphate + phosphate in the cytosol. D-glycero-D-manno-heptose 1,7-bisphosphate phosphatase (EC 3.1.3.82, 3.1.3.83), encoded by BE42_RS21330 or WP_001298457.1. MetaNetX MNXR2786.
- ATP + D-Glycero-D-manno-heptose 1-phosphate + H+ -> ADP-D-glycero-D-manno-heptose + Diphosphate in the cytosol. D-glycero-D-manno-hepose 1-phosphate adenyltransferase (EC 2.7.1.167, 2.7.7.70), no gene assigned. MetaNetX MNXR74523.
- ADP-D-glycero-D-manno-heptose -> ADP-L-glycero-D-manno-heptose in the cytosol. ADP-D-glycero-D-manno-heptose epimerase (EC 5.1.3.20), encoded by BE42_RS03900 or WP_001357986.1. MetaNetX MNXR74422.
- dTDP-4-dehydro-6-deoxy-L-mannose(2-) + H+ + NADPH <-> dTDP-L-rhamnose + NADP+ in the cytosol. dTDP-4-dehydrorhamnose reductase, reversible (EC 1.1.1.133), no gene assigned. MetaNetX MNXR69950.
- H2O + UDP-3-O-(3-hydroxytetradecanoyl)-N-acetylglucosamine -> Acetate + UDP-3-O-(3-hydroxytetradecanoyl)-D-glucosamine in the cytosol. UDP-3-O-acetylglucosamine deacetylase (EC 3.5.1.108), encoded by WP_000595482.1 or BE42_RS21825. MetaNetX MNXR56025.
- (R)-3-Hydroxytetradecanoyl-[acyl-carrier protein] + UDP-3-O-(3-hydroxytetradecanoyl)-D-glucosamine -> acyl carrier protein + H+ + UDP-2,3-bis(3-hydroxytetradecanoyl)glucosamine in the cytosol. UDP-3-O-(3-hydroxymyristoyl)glucosamine acyltransferase (EC 2.3.1.191), encoded by BE42_RS21440. MetaNetX MNXR38093.
- 2,3-Bis(3-hydroxytetradecanoyl)-beta-D-glucosaminyl 1-phosphate + UDP-2,3-bis(3-hydroxytetradecanoyl)glucosamine -> H+ + Lipid A Disaccharide + UDP in the cytosol. Lipid A disaccaride synthase (EC 2.4.1.182), encoded by BE42_RS21425 or WP_000139678.1. MetaNetX MNXR55674.
- ATP + Lipid A Disaccharide -> ADP + H+ + 2,3,23-Tetrakis(beta-hydroxymyristoyl)-D-glucosaminyl-1,6-beta-D-glucosamine 1,4-bisphosphate in the cytosol. Tetraacyldisaccharide 4kinase (EC 2.7.1.130), encoded by BE42_RS17460 or WP_000570551.1. MetaNetX MNXR5010.
- H2O + UDP-2,3-bis(3-hydroxytetradecanoyl)glucosamine -> 2 H+ + 2,3-Bis(3-hydroxytetradecanoyl)-beta-D-glucosaminyl 1-phosphate + UMP in the cytosol. UDP-sugar hydrolase (EC 3.6.1.45), encoded by BE42_RS19795. MetaNetX MNXR5314.

Subsystem: Lipopolysaccharide biosynthesis